SRR9222442.asm1 (Gibbons-Lab/2021_microbiome_course_data): Arginine and proline metabolism
Organism: an organism or community that the file does not name
53 reactions and 42 genes.
The model file names no subsystems; reactions are grouped by the subsystem or pathway that their identifiers have in BiGG, VMH, KEGG or MetaCyc, so a group may be only a fragment of its pathway.

1. Acetylornithine deacetylase (ACODA), EC 3.5.1.14, 3.5.1.16
   N2-Acetyl-L-ornithine + H2O → Acetate + Ornithine  (cytosol)
   Genes: k141_111_12 or k141_834_48
   Rhea 15941, 15942; KEGG R00669; MetaNetX MNXR95377

2. Ornithine carbamoyltransferase (OCBT), EC 2.1.3.3
   Carbamoyl phosphate + Ornithine ⇌ L-Citrulline + H+ + Phosphate  (cytosol)
   Genes: k141_274_2 or k141_274_4
   Rhea 19513, 19514; KEGG R01398; MetaNetX MNXR102137

3. Argininosuccinate synthase (ARGSS), EC 6.3.4.5
   L-Aspartate + ATP + L-Citrulline → AMP + N(omega)-(L-Arginino)succinate + H+ + Diphosphate  (cytosol)
   Genes: k141_111_8 or k141_111_9
   Rhea 10932, 10933; KEGG R01954; MetaNetX MNXR138060

4. Argininosuccinate lyase (ARGSL), EC 4.3.2.1
   N(omega)-(L-Arginino)succinate ⇌ L-Arginine + Fumarate  (cytosol)
   Genes: k141_111_8 or k141_111_9
   Rhea 24020, 24021; KEGG R01086; MetaNetX MNXR138059

5. Arginine decarboxylase (ARGDC), EC 4.1.1.19
   L-Arginine + H+ → Agmatine + CO2  (cytosol)
   Genes: k141_299_35 or k141_794_148
   Rhea 17641, 17642; KEGG R00566; MetaNetX MNXR95940

6. Agmatinase (AGMT), EC 3.5.3.11
   Agmatine + H2O → Putrescine + Urea  (cytosol)
   Genes: k141_299_36
   Rhea 13929, 13930; KEGG R01157; MetaNetX MNXR95554

7. Putrescine Transaminase (PTRCTA), EC 2.6.1.29, 2.6.1.82
   2-Oxoglutarate + Putrescine → 4-Aminobutanal + L-Glutamate  (cytosol)
   Genes: k141_637_1
   Rhea 23816, 23817; KEGG R01155; MetaNetX MNXR103337

8. Aminobutyraldehyde dehydrogenase (ABUTD), EC 1.2.1.-, 1.2.1.19, 1.2.1.3
   4-Aminobutanal + H2O + Nicotinamide adenine dinucleotide → 4-Aminobutanoate + 2 H+ + Nicotinamide adenine dinucleotide - reduced  (cytosol)
   Genes: k141_299_17 or k141_645_266
   Rhea 19105, 19106; KEGG R02549; MetaNetX MNXR95191

9. 4-aminobutyrate transaminase (ABTA), EC 2.6.1.19
   4-Aminobutanoate + 2-Oxoglutarate → L-Glutamate + Succinic semialdehyde  (cytosol)
   Genes: k141_1016_9 or k141_1026_28 or k141_110_56
   Rhea 23352, 23353; KEGG R01648; MetaNetX MNXR95186

10. N-acetylglutamate synthase (ACGS), EC 2.3.1.1
   Acetyl-CoA + L-Glutamate → N-Acetyl-L-glutamate + Coenzyme A + H+  (cytosol)
   Genes: k141_47_121
   Rhea 24292, 24293; KEGG R00259; MetaNetX MNXR95259

11. Acetylglutamate kinase (ACGK), EC 2.7.2.8
   N-Acetyl-L-glutamate + ATP → N-Acetyl-L-glutamyl 5-phosphate + ADP  (cytosol)
   Genes: k141_111_10 or k141_436_54 or k141_47_121
   Rhea 14629, 14630; KEGG R02649; MetaNetX MNXR95256

12. N-acetyl-g-glutamyl-phosphate reductase (AGPR), EC 1.2.1.38
   N-Acetyl-L-glutamate 5-semialdehyde + Nicotinamide adenine dinucleotide phosphate + Phosphate ⇌ N-Acetyl-L-glutamyl 5-phosphate + H+ + Nicotinamide adenine dinucleotide phosphate - reduced  (cytosol)
   Genes: k141_111_11
   Rhea 21588, 21589; KEGG R03443; MetaNetX MNXR95530

13. Acetylornithine transaminase (ACOTA), EC 2.6.1.11
   N2-Acetyl-L-ornithine + 2-Oxoglutarate ⇌ N-Acetyl-L-glutamate 5-semialdehyde + L-Glutamate  (cytosol)
   Genes: k141_1026_28 or k141_110_56 or k141_637_1
   Rhea 18049, 18050; KEGG R02283; MetaNetX MNXR95388

14. N-acetylornithine deacetylase (NACODA)
   N-Acetyl-L-glutamate 5-semialdehyde + H2O → Acetate + L-Glutamate 5-semialdehyde  (cytosol)
   Genes: k141_111_12
   Rhea 30503, 30504; MetaNetX MNXR101860

15. Ornithine transaminase (ORNTA), EC 2.6.1.13
   2-Oxoglutarate + Ornithine ⇌ L-Glutamate 5-semialdehyde + L-Glutamate  (cytosol)
   Genes: k141_1026_28
   Rhea 25160, 25161; KEGG R00667; MetaNetX MNXR102220

16. Glutamate 5-kinase (GLU5K), EC 2.7.2.11
   ATP + L-Glutamate → ADP + L-Glutamate 5-phosphate  (cytosol)
   Genes: k141_436_54 or k141_436_55
   Rhea 14877, 14878; KEGG R00239; MetaNetX MNXR100277

17. Glutamate-5-semialdehyde dehydrogenase (G5SD), EC 1.2.1.41
   L-Glutamate 5-phosphate + H+ + Nicotinamide adenine dinucleotide phosphate - reduced → L-Glutamate 5-semialdehyde + Nicotinamide adenine dinucleotide phosphate + Phosphate  (cytosol)
   Genes: k141_436_55
   Rhea 19541, 19542; KEGG R03313; MetaNetX MNXR99896

18. Glutamate 5 semialdehyde dehydrogenase (G5SD2), EC 1.2.1.41
   L-Glutamate 5-phosphate + H+ + Nicotinamide adenine dinucleotide - reduced → L-Glutamate 5-semialdehyde + Nicotinamide adenine dinucleotide + Phosphate  (cytosol)
   Genes: k141_436_55
   MetaNetX MNXR99898

19. 2-keto-4-methylthiobutyrate transamination (UNK3), EC 2.6.1.5, 2.6.1.57
   2-keto-4-methylthiobutyrate + L-Glutamate → 2-Oxoglutarate + L-Methionine  (cytosol)
   Genes: k141_2_169 or k141_681_354
   Rhea 25796, 25797; KEGG R07396; MetaNetX MNXR95923

20. L erythro 4 Hydroxyglutamate2 oxoglutarate aminotransferase (EHGLAT), EC 2.6.1.23
   2-Oxoglutarate + L erythro 4 Hydroxyglutamate → 4 Hydroxy 2 oxoglutarate + L-Glutamate  (cytosol)
   Genes: k141_208_38 or k141_2_169 or k141_527_4 or k141_681_354
   MetaNetX MNXR97908

21. Succinate-semialdehyde dehydrogenase (NAD) (SSALx), EC 1.2.1.16, 1.2.1.24
   H2O + Nicotinamide adenine dinucleotide + Succinic semialdehyde → 2 H+ + Nicotinamide adenine dinucleotide - reduced + Succinate  (cytosol)
   Genes: k141_274_66 or k141_645_240
   Rhea 13217, 13218; KEGG R00713; MetaNetX MNXR104540

22. Succinate-semialdehyde dehydrogenase (NADP) (SSALy), EC 1.2.1.16, 1.2.1.79
   H2O + Nicotinamide adenine dinucleotide phosphate + Succinic semialdehyde → 2 H+ + Nicotinamide adenine dinucleotide phosphate - reduced + Succinate  (cytosol)
   Genes: k141_274_66 or k141_645_109 or k141_645_240
   Rhea 13213, 13214; KEGG R00714; MetaNetX MNXR104541

23. Spermidine synthase (SPMS), EC 2.5.1.16
   S-Adenosylmethioninamine + Putrescine → 5-Methylthioadenosine + H+ + Spermidine  (cytosol)
   Rhea 12721, 12722; KEGG R01920; MetaNetX MNXR95860

24. Methylthioadenosine nucleosidase (MTAN), EC 3.2.2.16, 3.2.2.9
   5-Methylthioadenosine + H2O → 5-Methylthio-D-ribose + Adenine  (cytosol)
   Genes: k141_110_53
   Rhea 13617, 13618; KEGG R01401; MetaNetX MNXR101744

25. 5-methylthioribose kinase (MTRK), EC 2.7.1.100
   5-Methylthio-D-ribose + ATP → 5-Methylthio-5-deoxy-D-ribose 1-phosphate + ADP + H+  (cytosol)
   Rhea 22312, 22313; KEGG R04143; MetaNetX MNXR101760

26. 5-methylthioribose-1-phosphate isomerase (MTRI), EC 5.3.1.23
   5-Methylthio-5-deoxy-D-ribose 1-phosphate ⇌ 5-Methylthio-5-deoxy-D-ribulose 1-phosphate  (cytosol)
   Rhea 19989, 19990; KEGG R04420; MetaNetX MNXR101759

27. 5-Methylthio-5-deoxy-D-ribulose 1-phosphate dehydratase (MDRPD), EC 4.2.1.109
   5-Methylthio-5-deoxy-D-ribulose 1-phosphate → 2,3-diketo-5-methylthio-1-phosphopentane + H2O  (cytosol)
   Rhea 15549, 15550; KEGG R07392; MetaNetX MNXR125830

28. Glutathionylspermidine synthetase (GSPMDS), EC 6.3.1.8, 6.3.1.9
   ATP + Reduced glutathione + Spermidine → ADP + Glutathionylspermidine + H+ + Phosphate  (cytosol)
   Genes: k141_110_76
   Rhea 21272, 21273; KEGG R01917; MetaNetX MNXR100438

29. Glutathionylspermidine amidase (GSPMDA), EC 3.5.1.-, 3.5.1.78
   Glutathionylspermidine + H2O → Reduced glutathione + Spermidine  (cytosol)
   Genes: k141_110_76
   Rhea 17173, 17174; KEGG R01918; MetaNetX MNXR100437

30. Arginine racemase (ARGR)
   L-Arginine ⇌ D-Arginine  (cytosol)
   Genes: k141_208_47

31. Ornithine carbamoyltransferase  catabolic (OCBT2i)
   L-Citrulline + H+ + Phosphate → Carbamoyl phosphate + Ornithine  (cytosol)
   Genes: k141_274_2

32. Ornithine cyclodeaminase (ORNCD), EC 4.3.1.12
   Ornithine ⇌ Ammonium + L-Proline  (cytosol)
   Genes: k141_801_3
   Rhea 24368, 24369; KEGG R00671; MetaNetX MNXR102218

33. Proline dehydrogenase (PROD2), EC 1.5.-.-, 1.5.99.8
   Flavin adenine dinucleotide oxidized + L-Proline → 1-Pyrroline-5-carboxylate + Flavin adenine dinucleotide reduced + H+  (cytosol)
   Genes: k141_645_109
   Rhea 26124, 26125; KEGG R10507; MetaNetX MNXR103187

34. 1-pyrroline-5-carboxylate dehydrogenase (P5CD), EC 1.2.1.88, 1.5.1.12
   1-Pyrroline-5-carboxylate + 2 H2O + Nicotinamide adenine dinucleotide → L-Glutamate + H+ + Nicotinamide adenine dinucleotide - reduced  (cytosol)
   Genes: k141_645_109
   Rhea 16417, 16418; KEGG R00707; MetaNetX MNXR102301

35. Pyrroline-5-carboxylate reductase (P5CR), EC 1.5.1.2
   1-Pyrroline-5-carboxylate + 2 H+ + Nicotinamide adenine dinucleotide phosphate - reduced → Nicotinamide adenine dinucleotide phosphate + L-Proline  (cytosol)
   Genes: k141_436_21
   Rhea 14109, 14110; KEGG R01251; MetaNetX MNXR102302

36. Proline dehydrogenase (q8) (PROD3)
   L-Proline + Ubiquinone-8 → 1-Pyrroline-5-carboxylate + H+ + Ubiquinol-8  (cytosol)
   Genes: k141_645_109

37. Pyrroline-5-carboxylate reductase(nadh) (P5CRx), EC 1.5.1.2, 1.5.99.8
   1-Pyrroline-5-carboxylate + 2 H+ + Nicotinamide adenine dinucleotide - reduced → Nicotinamide adenine dinucleotide + L-Proline  (cytosol)
   Genes: k141_436_21
   Rhea 14105, 14106; KEGG R01248; MetaNetX MNXR102303

38. PROR
   L-Proline ⇌ D-Proline + H+  (cytosol)

39. Ornithine Decarboxylase (ORNDC), EC 4.1.1.17
   H+ + Ornithine → CO2 + Putrescine  (cytosol)
   Genes: k141_110_29 or k141_436_33 or k141_436_7
   Rhea 22964, 22965; KEGG R00670; MetaNetX MNXR102209

40. Adenosylmethionine decarboxylase (ADMDC), EC 4.1.1.50
   S-Adenosyl-L-methionine + H+ → S-Adenosylmethioninamine + CO2  (cytosol)
   Rhea 15981, 15982; KEGG R00178; MetaNetX MNXR95455

41. Aminopeptidase (pro-gly) (AMPTASEPG)
   H2O + L-Prolinylglycine → Glycine + L-Proline  (cytosol)
   Genes: k141_185_66 or k141_436_50 or k141_681_350 or k141_85_7
   Rhea 28799, 28800; MetaNetX MNXR95829

42. Arginine decarboxylase (ARGDCpp), EC 4.1.1.19
   L-Arginine + H+ → Agmatine + CO2  (periplasm)
   Genes: k141_299_35
   Rhea 17641, 17642; KEGG R00566; MetaNetX MNXR95940

43. Carbamoyl-phosphate synthase (glutamine-hydrolysing) (CBPS), EC 6.3.5.5
   2 ATP + L-Glutamine + H2O + Bicarbonate → 2 ADP + Carbamoyl phosphate + L-Glutamate + 2 H+ + Phosphate  (cytosol)
   Genes: k141_274_4 or k141_414_79 or k141_414_80 or (k141_414_79 and k141_414_80)
   Rhea 18633, 18634; KEGG R00575; MetaNetX MNXR96485

44. Oxoarginine decarboxylase (OARGDC), EC 4.1.1.75
   2-Oxoarginine + H+ → CO2 + 4-Guanidinobutanal  (cytosol)
   Genes: k141_110_45
   Rhea 11340, 11341; KEGG R03178; MetaNetX MNXR102132

45. 4 Guanidinobutanoate (GDBTALDH), EC 1.2.1.54
   4-Guanidinobutanal + H2O + Nicotinamide adenine dinucleotide → 4 Guanidinobutanoate + 2 H+ + Nicotinamide adenine dinucleotide - reduced  (cytosol)
   Genes: k141_299_17
   Rhea 14381, 14382; KEGG R03177; MetaNetX MNXR100083

46. 4-Guanidinobutanoate amidinohydrolase (GUDBUTNAH), EC 3.5.3.7
   4 Guanidinobutanoate + H2O → 4-Aminobutanoate + Urea  (cytosol)
   Genes: k141_299_36
   Rhea 19501, 19502; KEGG R01990; MetaNetX MNXR100467

47. L hydroxyproline reductase  NAD (HPROa), EC 1.5.1.12, 1.5.1.2
   L 1 Pyrroline 3 hydroxy 5 carboxylate + 2 H+ + Nicotinamide adenine dinucleotide - reduced → Trans 4 Hydroxy L proline + Nicotinamide adenine dinucleotide  (cytosol)
   Genes: k141_436_21
   KEGG R03291; MetaNetX MNXR100698

48. L hydroxyproline reductase  NADP (HPROb), EC 1.5.1.12, 1.5.1.2
   L 1 Pyrroline 3 hydroxy 5 carboxylate + 2 H+ + Nicotinamide adenine dinucleotide phosphate - reduced ⇌ Trans 4 Hydroxy L proline + Nicotinamide adenine dinucleotide phosphate  (cytosol)
   Genes: k141_436_21
   KEGG R03293; MetaNetX MNXR100699

49. Trans-4-Hydroxy-L-proline:NAD+ 5-oxidoreductase Arginine and proline metabolism EC:1.5.1.2 (HPROx), EC 1.5.1.12
   Trans 4 Hydroxy L proline + Nicotinamide adenine dinucleotide ⇌ L 1 Pyrroline 3 hydroxy 5 carboxylate + 2 H+ + Nicotinamide adenine dinucleotide - reduced  (cytosol)
   Genes: k141_436_21 or k141_645_109
   KEGG R03291; MetaNetX MNXR100698

50. L-1-pyrroline-3-hydroxy-5-carboxylate dehydrogenase (PHCD), EC 1.2.1.88, 1.5.1.12
   L 1 Pyrroline 3 hydroxy 5 carboxylate + 2 H2O + Nicotinamide adenine dinucleotide → L erythro 4 Hydroxyglutamate + H+ + Nicotinamide adenine dinucleotide - reduced  (cytosol)
   Genes: k141_645_109
   Rhea 31155, 31156; KEGG R04444; MetaNetX MNXR102616

51. PY5CCR
   L 1 Pyrroline 3 hydroxy 5 carboxylate + Nicotinamide adenine dinucleotide - reduced + 2 H+ → Trans 4 Hydroxy L proline + Nicotinamide adenine dinucleotide  (cytosol)
   Genes: k141_436_21

52. PY5CCR2
   L 1 Pyrroline 3 hydroxy 5 carboxylate + Nicotinamide adenine dinucleotide phosphate - reduced + 2 H+ → Trans 4 Hydroxy L proline + Nicotinamide adenine dinucleotide phosphate  (cytosol)
   Genes: k141_436_21

53. PY5CDHE
   L 1 Pyrroline 3 hydroxy 5 carboxylate + 2 H2O + Nicotinamide adenine dinucleotide phosphate → L erythro 4 Hydroxyglutamate + H+ + Nicotinamide adenine dinucleotide phosphate - reduced  (cytosol)
   Genes: k141_645_109